# Metabolic pathways - Antennarius striatus (striated frogfish) (part 5 of 13)
KEGG pathway astr01100
Organism: Antennarius striatus (striated frogfish) (Eukaryotes > Animals > Fishes > other Teleostei)
Genes are placed on KEGG's reference pathway by orthology. The organism may not use every step.

Serine biosynthesis, glycerate-3P => serine (module M00020, complete in this genome)
3. O-Phospho-L-serine <=> L-Serine. O-Phospho-L-serine + H2O <=> L-Serine + Orthophosphate (R00582, EC 3.1.3.3). Catalysed by phosphoserine phosphatase: psph (137596933).

GABA (gamma-Aminobutyrate) shunt (module M00027, complete in this genome)
1. L-Glutamate <=> 4-Aminobutanoate. L-Glutamate <=> 4-Aminobutanoate + CO2 (R00261, EC 4.1.1.15). Catalysed by glutamate decarboxylase: gad2 (137587527), 137604801, 137612534.
2. 4-Aminobutanoate <=> Succinate semialdehyde. 4-Aminobutanoate + 2-Oxoglutarate <=> Succinate semialdehyde + L-Glutamate (R01648, EC 2.6.1.19). Catalysed by 4-aminobutyrate aminotransferase / (S)-3-amino-2-methylpropionate transaminase: abat (137609541).
3. Succinate semialdehyde <=> Succinate. Succinate semialdehyde + NAD+ + H2O <=> Succinate + NADH + H+ (R00713, EC 1.2.1.24). Catalysed by succinate-semialdehyde dehydrogenase: aldh5a1 (137601873).

C10-C20 isoprenoid biosynthesis, non-plant eukaryotes (module M00367, complete in this genome)
1. Dimethylallyl diphosphate + Isopentenyl diphosphate <=> Geranyl diphosphate. Dimethylallyl diphosphate + Isopentenyl diphosphate <=> Diphosphate + Geranyl diphosphate (R01658, EC 2.5.1.1). Catalysed by farnesyl diphosphate synthase: fdps (137601576); geranylgeranyl diphosphate synthase, type III: ggps1 (137604248).
2. Geranyl diphosphate + Isopentenyl diphosphate <=> trans,trans-Farnesyl diphosphate. Geranyl diphosphate + Isopentenyl diphosphate <=> Diphosphate + trans,trans-Farnesyl diphosphate (R02003, EC 2.5.1.10). Catalysed by farnesyl diphosphate synthase: fdps; geranylgeranyl diphosphate synthase, type III: ggps1.
3. trans,trans-Farnesyl diphosphate + Isopentenyl diphosphate <=> Geranylgeranyl diphosphate. trans,trans-Farnesyl diphosphate + Isopentenyl diphosphate <=> Diphosphate + Geranylgeranyl diphosphate (R02061, EC 2.5.1.29). Catalysed by geranylgeranyl diphosphate synthase, type III: ggps1.

Inositol phosphate metabolism, Ins(1,3,4)P3 => phytate (module M00132, complete in this genome)
1. 1D-myo-Inositol 1,3,4-trisphosphate <=> 1D-myo-Inositol 1,3,4,6-tetrakisphosphate. ATP + 1D-myo-Inositol 1,3,4-trisphosphate <=> ADP + 1D-myo-Inositol 1,3,4,6-tetrakisphosphate (R03429, EC 2.7.1.159). Catalysed by inositol-1,3,4-trisphosphate 5/6-kinase / inositol-tetrakisphosphate 1-kinase: 137596604, itpk1b (137611387).
2. 1D-myo-Inositol 1,3,4,6-tetrakisphosphate <=> 1D-myo-Inositol 1,3,4,5,6-pentakisphosphate. ATP + 1D-myo-Inositol 1,3,4,6-tetrakisphosphate <=> ADP + 1D-myo-Inositol 1,3,4,5,6-pentakisphosphate (R03478, EC 2.7.1.140). Catalysed by inositol-polyphosphate multikinase: ipmkb (137588491).
3. 1D-myo-Inositol 1,3,4,5,6-pentakisphosphate <=> Phytic acid. Phytic acid + ADP <=> 1D-myo-Inositol 1,3,4,5,6-pentakisphosphate + ATP (R05202, EC 2.7.1.158). Catalysed by inositol-pentakisphosphate 2-kinase: ippk (137595027).

Glycosaminoglycan biosynthesis, chondroitin sulfate backbone (module M00058, complete in this genome)
1. (Gal)2 (GlcA)1 (Xyl)1 (Ser)1 <=> (Gal)2 (GalNAc)1 (GlcA)1 (Xyl)1 (Ser)1. UDP-N-acetyl-D-galactosamine + G00157 <=> UDP + G00158 (R05929, EC 2.4.1.174). Catalysed by chondroitin sulfate N-acetylgalactosaminyltransferase 1/2: 137593120, csgalnact2 (137603471), csgalnact1a (137608307).
2. (Gal)2 (GalNAc)1 (GlcA)1 (Xyl)1 (Ser)1 <=> (Gal)2 (GalNAc)1 (GlcA)2 (Xyl)1 (Ser)1. UDP-D-glucuronate + G00158 <=> UDP + G00159 (R05931, EC 2.4.1.226). Catalysed by chondroitin polymerizing factor: chpfa (137605365); chondroitin polymerizing factor 2: chpf2 (137587634); chondroitin sulfate synthase: chsy1 (137593925).
3. (Gal)2 (GalNAc)1 (GlcA)2 (Xyl)1 (Ser)1 <=> (Gal)2 (GalNAc)2 (GlcA)2 (Xyl)1 (Ser)1. UDP-N-acetyl-D-galactosamine + G00159 <=> UDP + G00160 (R05932, EC 2.4.1.175). Catalysed by chondroitin polymerizing factor: chpfa; chondroitin sulfate synthase: chsy1.

Glycosaminoglycan biosynthesis, heparan sulfate backbone (module M00059, complete in this genome)
1. (Gal)2 (GlcA)1 (Xyl)1 (Ser)1 <=> (Gal)2 (GlcA)1 (GlcNAc)1 (Xyl)1 (Ser)1. UDP-N-acetyl-D-glucosamine + G00157 <=> UDP + G00162 (R05930, EC 2.4.1.223). Catalysed by alpha-1,4-N-acetylglucosaminyltransferase EXTL2: extl2 (137612367); alpha-1,4-N-acetylglucosaminyltransferase EXTL3: extl3 (137613110).
2. (Gal)2 (GlcA)1 (GlcNAc)1 (Xyl)1 (Ser)1 <=> (Gal)2 (GlcA)2 (GlcNAc)1 (Xyl)1 (Ser)1. UDP-D-glucuronate + G00162 <=> UDP + G00163 (R05935, EC 2.4.1.225). Catalysed by glucuronyl/N-acetylglucosaminyl transferase EXT1: 137601901, ext1c (137607673), ext1b (137607811), 137613916; glucuronyl/N-acetylglucosaminyl transferase EXT2: ext2 (137592938).
3. (Gal)2 (GlcA)2 (GlcNAc)1 (Xyl)1 (Ser)1 <=> (Gal)2 (GlcA)2 (GlcNAc)2 (Xyl)1 (Ser)1. UDP-N-acetyl-D-glucosamine + G00163 <=> UDP + G00164 (R05936, EC 2.4.1.224). Catalysed by alpha-1,4-N-acetylglucosaminyltransferase EXTL3: extl3.

Creatine pathway (module M00047, complete in this genome)
1. L-Arginine <=> Guanidinoacetate. L-Arginine + Glycine <=> L-Ornithine + Guanidinoacetate (R00565, EC 2.1.4.1). Catalysed by glycine amidinotransferase: 137594181, 137594183, 137594184, 137594271, 137594277, gatm (137597682).
2. Guanidinoacetate <=> Creatine. S-Adenosyl-L-methionine + Guanidinoacetate <=> S-Adenosyl-L-homocysteine + Creatine (R01883, EC 2.1.1.2). Catalysed by guanidinoacetate N-methyltransferase: gamt (137599328).
3. Creatine <=> Phosphocreatine. ATP + Creatine <=> ADP + Phosphocreatine (R01881, EC 2.7.3.2). Catalysed by creatine kinase: 137592963, 137593540, 137593618, 137594011, ckmt2a (137608227), ckba (137611498), 137613908; creatine kinase M-type: 137591652, ckmb (137596916), ckma (137605845).
4. Phosphocreatine <=> Creatinine. Phosphocreatine <=> Creatinine + Orthophosphate (R07420). Non-enzymatic.

Proline biosynthesis, glutamate => proline (module M00015, complete in this genome)
1. L-Glutamate <=> L-Glutamyl 5-phosphate. ATP + L-Glutamate <=> ADP + L-Glutamyl 5-phosphate (R00239, EC 2.7.2.11). Catalysed by delta-1-pyrroline-5-carboxylate synthetase: aldh18a1 (137588063), 137603515.
2. L-Glutamyl 5-phosphate <=> L-Glutamate 5-semialdehyde. L-Glutamate 5-semialdehyde + Orthophosphate + NADP+ <=> L-Glutamyl 5-phosphate + NADPH + H+ (R03313, EC 1.2.1.41). Catalysed by delta-1-pyrroline-5-carboxylate synthetase: aldh18a1, 137603515.
3. L-Glutamate 5-semialdehyde <=> (S)-1-Pyrroline-5-carboxylate. L-Glutamate 5-semialdehyde <=> (S)-1-Pyrroline-5-carboxylate + H2O (R03314). Non-enzymatic.
4. (S)-1-Pyrroline-5-carboxylate <=> L-Proline. Reaction R01251 (pycr3, pycr1b, pycr1a), as in step 3 of module M00972.

Acylglycerol degradation (module M00098, complete in this genome)
1. Triacylglycerol <=> 1,2-Diacyl-sn-glycerol. Triacylglycerol + H2O <=> 1,2-Diacyl-sn-glycerol + Fatty acid (R02250, EC 3.1.1.3). Catalysed by bile salt-stimulated lipase: 137592757, 137608472, 137608830; patatin-like phospholipase domain-containing protein 3: pnpla3 (137589285); pancreatic lipase-related protein 1: 137603943; patatin-like phospholipase domain-containing protein 2: pnpla1 (137588855), 137594297, 137594373, pnpla2 (137594432); hepatic triacylglycerol lipase: lipca (137600467); endothelial lipase: lipg (137592829).
2. 1,2-Diacyl-sn-glycerol <=> 1-Acylglycerol. 1,2-Diacyl-sn-glycerol + H2O <=> 1-Acylglycerol + Fatty acid (R02687, EC 3.1.1.3). Catalysed by bile salt-stimulated lipase: 137592757, 137608472, 137608830; patatin-like phospholipase domain-containing protein 3: pnpla3; pancreatic lipase-related protein 1: 137603943; patatin-like phospholipase domain-containing protein 2: pnpla1, 137594297, 137594373, pnpla2; hepatic triacylglycerol lipase: lipca; endothelial lipase: lipg.
3. 1-Acylglycerol <=> Glycerol. 1-Acylglycerol + H2O <=> Glycerol + Fatty acid (R01351, EC 3.1.1.23). Catalysed by acylglycerol lipase: mgll (137612327); abhydrolase domain-containing protein 16A: abhd16a (137601638).

Propanoyl-CoA metabolism, propanoyl-CoA => succinyl-CoA (module M00741, complete in this genome)
1. Propanoyl-CoA <=> (S)-Methylmalonyl-CoA. ATP + Propanoyl-CoA + HCO3- <=> ADP + Orthophosphate + (S)-Methylmalonyl-CoA (R01859, EC 6.4.1.3). Catalysed by propionyl-CoA carboxylase alpha subunit: pcca (137603600); propionyl-CoA carboxylase beta subunit: pccb (137610783).
2. (S)-Methylmalonyl-CoA <=> (R)-Methylmalonyl-CoA. (R)-Methylmalonyl-CoA <=> (S)-Methylmalonyl-CoA (R02765, EC 5.1.99.1). Catalysed by methylmalonyl-CoA/ethylmalonyl-CoA epimerase: mcee (137604749).
3. (R)-Methylmalonyl-CoA <=> Succinyl-CoA (R00833, EC 5.4.99.2). Catalysed by methylmalonyl-CoA mutase: mmut (137613209).

UDP-Glc biosynthesis, Glc => UDP-Glc (module M00549, complete in this genome)
1. alpha-D-Glucose <=> alpha-D-Glucose 6-phosphate. Reaction R01786 (137593109, 137593116, hk2, 137600260, 137605779, gck), as in step 1 of module M00001.
2. alpha-D-Glucose 6-phosphate <=> D-Glucose 1-phosphate. D-Glucose 1-phosphate <=> alpha-D-Glucose 6-phosphate (R00959, EC 5.4.2.2). Catalysed by phosphoglucomutase: pgm1 (137598700), 137612168; phosphoglucomutase / phosphopentomutase: pgm2 (137599768).
3. D-Glucose 1-phosphate <=> UDP-glucose. UTP + D-Glucose 1-phosphate <=> Diphosphate + UDP-glucose (R00289, EC 2.7.7.9). Catalysed by UTP--glucose-1-phosphate uridylyltransferase: 137600755, ugp2b (137603347).

Betaine biosynthesis, choline => betaine (module M00555, complete in this genome)
1. Choline <=> Betaine aldehyde. Choline + Acceptor <=> Betaine aldehyde + Reduced acceptor (R01025, EC 1.1.99.1). Catalysed by choline dehydrogenase: chdh (137608244).
2. Betaine aldehyde <=> Betaine. Betaine aldehyde + NAD+ + H2O <=> Betaine + NADH + 2 H+ (R02565, EC 1.2.1.8). Catalysed by aldehyde dehydrogenase family 7 member A1: aldh7a1. Alternatively: Betaine aldehyde + NADP+ + H2O <=> Betaine + NADPH + 2 H+ (R02566, EC 1.2.1.8). Catalysed by aldehyde dehydrogenase family 7 member A1: aldh7a1.

Phosphatidylcholine (PC) biosynthesis, choline => PC (module M00090, complete in this genome)
1. Choline <=> Choline phosphate. ATP + Choline <=> ADP + Choline phosphate (R01021, EC 2.7.1.32). Catalysed by choline/ethanolamine kinase: chkb (137593638), chka (137594503).
2. Choline phosphate <=> CDP-choline. CTP + Choline phosphate <=> Diphosphate + CDP-choline (R01890, EC 2.7.7.15). Catalysed by choline-phosphate cytidylyltransferase: 137587489, 137606438, pcyt1aa (137611875).
3. CDP-choline <=> Phosphatidylcholine. CDP-choline + 1,2-Diacyl-sn-glycerol <=> CMP + Phosphatidylcholine (R01321, EC 2.7.8.2). Catalysed by diacylglycerol cholinephosphotransferase: chpt1 (137589196), 137589646; choline/ethanolamine phosphotransferase: cept1b (137595337).

Phosphatidylcholine (PC) biosynthesis, PE => PC (module M00091, complete in this genome)
1. Phosphatidylethanolamine <=> Phosphatidyl-N-methylethanolamine. S-Adenosyl-L-methionine + Phosphatidylethanolamine <=> S-Adenosyl-L-homocysteine + Phosphatidyl-N-methylethanolamine (R02056, EC 2.1.1.17). Catalysed by phosphatidylethanolamine/phosphatidyl-N-methylethanolamine N-methyltransferase: pemt (137588488).
2. Phosphatidyl-N-methylethanolamine <=> Phosphatidyl-N-dimethylethanolamine. S-Adenosyl-L-methionine + Phosphatidyl-N-methylethanolamine <=> S-Adenosyl-L-homocysteine + Phosphatidyl-N-dimethylethanolamine (R03424, EC 2.1.1.71). Catalysed by phosphatidylethanolamine/phosphatidyl-N-methylethanolamine N-methyltransferase: pemt.
3. Phosphatidyl-N-dimethylethanolamine <=> Phosphatidylcholine. S-Adenosyl-L-methionine + Phosphatidyl-N-dimethylethanolamine <=> S-Adenosyl-L-homocysteine + Phosphatidylcholine (R01320, EC 2.1.1.71). Catalysed by phosphatidylethanolamine/phosphatidyl-N-methylethanolamine N-methyltransferase: pemt.

Phosphatidylethanolamine (PE) biosynthesis, ethanolamine => PE (module M00092, complete in this genome)
1. Ethanolamine <=> Ethanolamine phosphate. ATP + Ethanolamine <=> ADP + Ethanolamine phosphate (R01468, EC 2.7.1.82). Catalysed by ethanolamine kinase: etnk1 (137589736), zgc:113516 (137594597), etnk2 (137594954); choline/ethanolamine kinase: chkb, chka.
2. Ethanolamine phosphate <=> CDP-ethanolamine. CTP + Ethanolamine phosphate <=> Diphosphate + CDP-ethanolamine (R02038, EC 2.7.7.14). Catalysed by ethanolamine-phosphate cytidylyltransferase: pcyt2 (137600194), 137609682.
3. CDP-ethanolamine <=> Phosphatidylethanolamine. CDP-ethanolamine + 1,2-Diacyl-sn-glycerol <=> CMP + Phosphatidylethanolamine (R02057, EC 2.7.8.1). Catalysed by ethanolaminephosphotransferase: selenoi (137613232); choline/ethanolamine phosphotransferase: cept1b.

Glycogen biosynthesis, glucose-1P => glycogen/starch (module M00854, complete in this genome)
1. D-Glucose 1-phosphate <=> UDP-glucose. Reaction R00289 (137600755, ugp2b), as in step 3 of module M00549.
2. UDP-glucose <=> Amylose. UDP-glucose + Amylose <=> UDP + Amylose (R00292, EC 2.4.1.11). Catalysed by glycogen synthase: gys2 (137589354), gys1 (137609491); glycogenin: 137587690, gyg2 (137591516), 137610572.
3. From the substrate of step 1: D-Glucose 1-phosphate <=> ADP-glucose. Reaction R00948. No gene is listed for this step.
4. ADP-glucose <=> Amylose. Reaction R02421. No gene is listed for this step.
5. Amylose <=> Starch (R02110, EC 2.4.1.18). Catalysed by 1,4-alpha-glucan branching enzyme: gbe1b (137596917).

Lipoic acid biosynthesis, animals and bacteria, octanoyl-ACP => dihydrolipoyl-H => dihydrolipoyl-E2 (module M00883, complete in this genome)
1. Octanoyl-[acp] <=> [Glycine cleavage system H]-N6-octanoyl-L-lysine. Octanoyl-[acp] + Glycine cleavage system H <=> [Glycine cleavage system H]-N6-octanoyl-L-lysine + Acyl-carrier protein (R12428, EC 2.3.1.181). Catalysed by lipoyl(octanoyl) transferase 2: lipt2 (137596307).
2. [Glycine cleavage system H]-N6-octanoyl-L-lysine <=> Dihydrolipoylprotein. [Glycine cleavage system H]-N6-octanoyl-L-lysine + [Fe-S] cluster scaffold protein carrying a [4Fe-4S]2+ cluster + 2 S-Adenosyl-L-methionine + 2 Reduced [2Fe-2S] ferredoxin + 8 H+ <=> Dihydrolipoylprotein + [Fe-S] cluster scaffold protein + 2 Hydrogen sulfide + 4 Fe2+ + 2 L-Methionine + 2 5'-Deoxyadenosine + 2 Oxidized [2Fe-2S] ferredoxin (R12424, EC 2.8.1.8). Catalysed by lipoyl synthase: lias (137600215).
3. Dihydrolipoylprotein <=> Enzyme N6-(dihydrolipoyl)lysine. Dihydrolipoylprotein + Lipoyl-carrier protein E2 <=> Glycine cleavage system H + Enzyme N6-(dihydrolipoyl)lysine (R12432, EC 2.3.1.204). Catalysed by lipoyltransferase 1: lipt1 (137591462).

Betaine metabolism, animals, betaine => glycine (module M00974, complete in this genome)
1. Betaine <=> N,N-Dimethylglycine. Betaine + L-Homocysteine <=> N,N-Dimethylglycine + L-Methionine (R02821, EC 2.1.1.5). Catalysed by betaine-homocysteine S-methyltransferase: 137592480, 137592725, 137592798, 137608241.
2. N,N-Dimethylglycine <=> Sarcosine. N,N-Dimethylglycine + Tetrahydrofolate + Electron-transferring flavoprotein <=> Sarcosine + 5,10-Methylenetetrahydrofolate + Reduced electron-transferring flavoprotein (R01565, EC 1.5.8.4). Catalysed by dimethylglycine dehydrogenase: dmgdh (137608287).
3. Sarcosine <=> Glycine. Sarcosine + Tetrahydrofolate + Electron-transferring flavoprotein <=> Glycine + 5,10-Methylenetetrahydrofolate + Reduced electron-transferring flavoprotein (R00611, EC 1.5.8.3). Catalysed by sarcosine dehydrogenase: sardh (137608325), 137608715.

GDP-Man biosynthesis, Man => GDP-Man (module M01015, complete in this genome)
1. D-Mannose <=> D-Mannose 6-phosphate. ATP + D-Mannose <=> ADP + D-Mannose 6-phosphate (R01326, EC 2.7.1.1). Catalysed by hexokinase: 137593109, 137593116, hk2, 137600260, 137605779.
2. D-Mannose 6-phosphate <=> D-Mannose 1-phosphate (R01818, EC 5.4.2.8). Catalysed by phosphomannomutase: pmm2 (137600332), 137609990.
3. D-Mannose 1-phosphate <=> GDP-mannose. GTP + D-Mannose 1-phosphate <=> Diphosphate + GDP-mannose (R00885, EC 2.7.7.13). Catalysed by mannose-1-phosphate guanylyltransferase: gmppaa (137604894), gmppb (137612262).

GABA biosynthesis, eukaryotes, putrescine => GABA (module M00135, complete in this genome)
1. Putrescine <=> N-Acetylputrescine. Reaction R01156. No gene is listed for this step.
2. N-Acetylputrescine <=> N4-Acetylaminobutanal. N-Acetylputrescine + H2O + Oxygen <=> N4-Acetylaminobutanal + Ammonia + Hydrogen peroxide (R04025, EC 1.4.3.4). Catalysed by monoamine oxidase: maoa (137605333), si:ch211-127i16.2 (137608874).
3. N4-Acetylaminobutanal <=> 4-Acetamidobutanoate. N4-Acetylaminobutanal + NAD+ + H2O <=> 4-Acetamidobutanoate + NADH + H+ (R05050, EC 1.2.1.3). Catalysed by aldehyde dehydrogenase (NAD+): 137596300, 137596302, 137601559, aldh3a2b (137605976), aldh16a1 (137610343); aldehyde dehydrogenase family 9 member A1: aldh9a1a.1 (137599119), 137611913; aldehyde dehydrogenase family 7 member A1: aldh7a1.
4. 4-Acetamidobutanoate <=> 4-Aminobutanoate. Reaction R01987. No gene is listed for this step.

Lactosylceramide biosynthesis (module M00066, complete in this genome)
1. N-Acylsphingosine <=> Glucosylceramide. UDP-glucose + N-Acylsphingosine <=> UDP + Glucosylceramide (R01497, EC 2.4.1.80). Catalysed by ceramide glucosyltransferase: ugcg (137609029).
2. Glucosylceramide <=> Lactosylceramide. Glucosylceramide + UDP-alpha-D-galactose <=> Lactosylceramide + UDP (R03354, EC 2.4.1.274). Catalysed by beta-1,4-galactosyltransferase 6: b4galt6 (137598610); beta-1,4-galactosyltransferase 5: b4galt5 (137608932).

Glutathione biosynthesis, glutamate => glutathione (module M00118, complete in this genome)
1. L-Glutamate <=> gamma-L-Glutamyl-L-cysteine. ATP + L-Glutamate + L-Cysteine <=> ADP + Orthophosphate + gamma-L-Glutamyl-L-cysteine (R00894, EC 6.3.2.2). Catalysed by glutamate---cysteine ligase catalytic subunit: gclc (137603772); glutamate---cysteine ligase regulatory subunit: gclm (137598705).
2. gamma-L-Glutamyl-L-cysteine <=> Glutathione. ATP + gamma-L-Glutamyl-L-cysteine + Glycine <=> ADP + Orthophosphate + Glutathione (R00497, EC 6.3.2.3). Catalysed by glutathione synthase: 137602736, gss (137606493).

Cholecalciferol biosynthesis (module M00103, complete in this genome)
1. 7-Dehydrocholesterol <=> Vitamin D3. 7-Dehydrocholesterol + hn <=> Vitamin D3 (R03311). Non-enzymatic.
2. Vitamin D3 <=> Calcidiol. Calcidiol + [Oxidized NADPH---hemoprotein reductase] + H2O <=> Vitamin D3 + [Reduced NADPH---hemoprotein reductase] + Oxygen (R03611, EC 1.14.14.24). Catalysed by vitamin D 25-hydroxylase: cyp2r1 (137600128).
3. Calcidiol <=> Calcitriol. Calcidiol + 2 Reduced adrenal ferredoxin + 2 H+ + Oxygen <=> Calcitriol + Oxidized adrenal ferredoxin + H2O (R03610, EC 1.14.15.18). Catalysed by calcidiol 1-monooxygenase (25-hydroxyvitamin D3 1alpha-hydroxylase): cyp27b1 (137595501).

Sphingosine degradation (module M00100, complete in this genome)
1. Sphingosine <=> Sphingosine 1-phosphate. Sphingosine + ATP <=> Sphingosine 1-phosphate + ADP (R01926, EC 2.7.1.91). Catalysed by sphingosine kinase: 137600226, sphk2 (137602144), 137609727.
2. Sphingosine 1-phosphate <=> Ethanolamine phosphate. Sphingosine 1-phosphate <=> Ethanolamine phosphate + Hexadecenal (R06516, EC 4.1.2.27). Catalysed by sphinganine-1-phosphate aldolase: sgpl1 (137603753).

Glycosphingolipid biosynthesis, lacto-series, LacCer => Lc4Cer (module M00070, complete in this genome)
1. Lactosylceramide <=> Lc3Cer. UDP-N-acetyl-D-glucosamine + Lactosylceramide <=> UDP + Lc3Cer (R05971, EC 2.4.1.206). Catalysed by beta-1,3-N-acetylglucosaminyltransferase 5: b3gnt5a (137598696), 137611837.
2. Lc3Cer <=> Lc4Cer. UDP-D-galactose + Lc3Cer <=> UDP + Lc4Cer (R06006, EC 2.4.1.86). Catalysed by beta-1,3-galactosyltransferase 1: 137591405, b3galt1b (137605214); beta-1,3-galactosyltransferase 2: b3galt8 (137593154), 137593873, 137593941, b3galt2 (137599337), 137600280, 137600292, 137600521, 137600723, 137611908.

Glycogen degradation, glycogen => glucose-6P (module M00855, complete in this genome)
1. Starch <=> D-Glucose 1-phosphate. Starch + Orthophosphate <=> Amylose + D-Glucose 1-phosphate (R02111, EC 2.4.1.1). Catalysed by glycogen phosphorylase: 137590296, pygb (137603318), pygma (137606496), pygl (137610638); glycogen debranching enzyme: agla (137612214).
2. D-Glucose 1-phosphate <=> D-Glucose 6-phosphate (R08639, EC 5.4.2.2). Catalysed by phosphoglucomutase: pgm1, 137612168.

GDP-L-Fuc biosynthesis, GDP-Man => GDP-L-Fuc (module M01016, complete in this genome)
1. GDP-mannose <=> GDP-4-dehydro-6-deoxy-D-mannose. GDP-mannose <=> GDP-4-dehydro-6-deoxy-D-mannose + H2O (R00888, EC 4.2.1.47). Catalysed by GDPmannose 4,6-dehydratase: gmds (137599431).
2. GDP-4-dehydro-6-deoxy-D-mannose <=> GDP-L-fucose. GDP-L-fucose + NADP+ <=> GDP-4-dehydro-6-deoxy-D-mannose + NADPH + H+ (R05692, EC 1.1.1.271). Catalysed by GDP-L-fucose synthase: 137598574, 137598575, 137610014.

GDP-L-Fuc biosynthesis, L-Fuc => GDP-L-Fuc (module M01001, complete in this genome)
1. L-Fucose <=> L-Fucose 1-phosphate. ATP + L-Fucose <=> ADP + L-Fucose 1-phosphate (R03161, EC 2.7.1.52). Catalysed by fucokinase: 137594129.
2. L-Fucose 1-phosphate <=> GDP-L-fucose. GTP + L-Fucose 1-phosphate <=> Diphosphate + GDP-L-fucose (R01951, EC 2.7.7.30). Catalysed by fucose-1-phosphate guanylyltransferase: fpgt (137599172).

Bile acid biosynthesis, cholesterol => cholate/chenodeoxycholate (module M00104, partly present)
1. Cholesterol <=> 7alpha-Hydroxycholesterol. Cholesterol + Oxygen + [Reduced NADPH---hemoprotein reductase] <=> 7alpha-Hydroxycholesterol + [Oxidized NADPH---hemoprotein reductase] + H2O (R01463, EC 1.14.14.23). Catalysed by cholesterol 7alpha-monooxygenase: cyp7a1 (137612506).
2. 7alpha-Hydroxycholesterol <=> 7alpha-Hydroxycholest-4-en-3-one. 7alpha-Hydroxycholesterol + NAD+ <=> 7alpha-Hydroxycholest-4-en-3-one + NADH + H+ (R04263, EC 1.1.1.181). Catalysed by cholest-5-ene-3beta,7alpha-diol 3beta-dehydrogenase: hsd3b7 (137609860).
3. 7alpha-Hydroxycholest-4-en-3-one <=> 4-Cholesten-7alpha,12alpha-diol-3-one. 7alpha-Hydroxycholest-4-en-3-one + [Reduced NADPH---hemoprotein reductase] + Oxygen <=> 4-Cholesten-7alpha,12alpha-diol-3-one + [Oxidized NADPH---hemoprotein reductase] + H2O (R04826, EC 1.14.14.139). Catalysed by sterol 12-alpha-hydroxylase: 137612211.
4. 4-Cholesten-7alpha,12alpha-diol-3-one <=> 7alpha,12alpha-Dihydroxy-5beta-cholestan-3-one. 7alpha,12alpha-Dihydroxy-5beta-cholestan-3-one + NADP+ <=> 4-Cholesten-7alpha,12alpha-diol-3-one + NADPH + H+ (R04823, EC 1.3.1.3). Catalysed by 3-oxo-5-beta-steroid 4-dehydrogenase: 137589328, 137593835.
5. 7alpha,12alpha-Dihydroxy-5beta-cholestan-3-one <=> 3alpha,7alpha,12alpha-Trihydroxy-5beta-cholestane. Reaction R04824 or R04825. No gene is listed for this step.
6. 3alpha,7alpha,12alpha-Trihydroxy-5beta-cholestane <=> 3alpha,7alpha,12alpha,26-Tetrahydroxy-5beta-cholestane. 3alpha,7alpha,12alpha-Trihydroxy-5beta-cholestane + Oxygen + 2 H+ + 2 Reduced adrenal ferredoxin <=> 3alpha,7alpha,12alpha,26-Tetrahydroxy-5beta-cholestane + H2O + 2 Oxidized adrenal ferredoxin (R04807, EC 1.14.15.15). Catalysed by cholestanetriol 26-monooxygenase: cyp27a2 (137591401), cyp27a1.1 (137604732), cyp27a3 (137605103).
7. 3alpha,7alpha,12alpha,26-Tetrahydroxy-5beta-cholestane <=> 3alpha,7alpha,12alpha-Trihydroxy-5beta-cholestan-26-al (R08759, EC 1.14.15.15). Catalysed by cholestanetriol 26-monooxygenase: cyp27a2, cyp27a1.1, cyp27a3.
8. 3alpha,7alpha,12alpha-Trihydroxy-5beta-cholestan-26-al <=> 3alpha,7alpha,12alpha-Trihydroxy-5beta-cholestanoate. 3alpha,7alpha,12alpha-Trihydroxy-5beta-cholestan-26-al + Oxygen + 2 H+ + 2 Reduced adrenal ferredoxin <=> 3alpha,7alpha,12alpha-Trihydroxy-5beta-cholestanoate + H2O + 2 Oxidized adrenal ferredoxin (R08761, EC 1.14.15.15). Catalysed by cholestanetriol 26-monooxygenase: cyp27a2, cyp27a1.1, cyp27a3.
9. 3alpha,7alpha,12alpha-Trihydroxy-5beta-cholestanoate <=> (25R)-3alpha,7alpha,12alpha-Trihydroxy-5beta-cholestan-26-oyl-CoA. Reaction R08733. No gene is listed for this step.
10. (25R)-3alpha,7alpha,12alpha-Trihydroxy-5beta-cholestan-26-oyl-CoA <=> (25S)-3alpha,7alpha,12alpha-Trihydroxy-5beta-cholestan-26-oyl-CoA (R08734, EC 5.1.99.4). Catalysed by alpha-methylacyl-CoA racemase: amacr (137608419).
11. (25S)-3alpha,7alpha,12alpha-Trihydroxy-5beta-cholestan-26-oyl-CoA <=> (24E)-3alpha,7alpha,12alpha-Trihydroxy-5beta-cholest-24-enoyl-CoA. Reaction R08735. No gene is listed for this step.
12. (24E)-3alpha,7alpha,12alpha-Trihydroxy-5beta-cholest-24-enoyl-CoA <=> (24R,25R)-3alpha,7alpha,12alpha,24-Tetrahydroxy-5beta-cholestanoyl-CoA. (24R,25R)-3alpha,7alpha,12alpha,24-Tetrahydroxy-5beta-cholestanoyl-CoA <=> (24E)-3alpha,7alpha,12alpha-Trihydroxy-5beta-cholest-24-enoyl-CoA + H2O (R04813, EC 4.2.1.107). Catalysed by (3R)-3-hydroxyacyl-CoA dehydrogenase / 3a,7a,12a-trihydroxy-5b-cholest-24-enoyl-CoA hydratase / enoyl-CoA hydratase 2: hsd17b4.
13. (24R,25R)-3alpha,7alpha,12alpha,24-Tetrahydroxy-5beta-cholestanoyl-CoA <=> 3alpha,7alpha,12alpha-Trihydroxy-5beta-24-oxocholestanoyl-CoA. (24R,25R)-3alpha,7alpha,12alpha,24-Tetrahydroxy-5beta-cholestanoyl-CoA + NAD+ <=> 3alpha,7alpha,12alpha-Trihydroxy-5beta-24-oxocholestanoyl-CoA + NADH + H+ (R04812, EC 1.1.1.-). Catalysed by (3R)-3-hydroxyacyl-CoA dehydrogenase / 3a,7a,12a-trihydroxy-5b-cholest-24-enoyl-CoA hydratase / enoyl-CoA hydratase 2: hsd17b4.
14. 3alpha,7alpha,12alpha-Trihydroxy-5beta-24-oxocholestanoyl-CoA <=> Choloyl-CoA. Propanoyl-CoA + Choloyl-CoA <=> CoA + 3alpha,7alpha,12alpha-Trihydroxy-5beta-24-oxocholestanoyl-CoA (R03719, EC 2.3.1.176). Catalysed by sterol carrier protein 2: scp2a.
15. Choloyl-CoA <=> Cholic acid. Choloyl-CoA + H2O <=> Cholic acid + CoA (R07296, EC 3.1.2.27). Catalysed by bile acid-CoA:amino acid N-acyltransferase: 137594888, 137594889, 137595677, 137595713; acyl-CoA thioesterase 8: acot8 (137595578).
16. From the product of step 2: 7alpha-Hydroxycholest-4-en-3-one <=> 7alpha-Hydroxy-5beta-cholestan-3-one. 7alpha-Hydroxy-5beta-cholestan-3-one + NADP+ <=> 7alpha-Hydroxycholest-4-en-3-one + NADPH + H+ (R04817, EC 1.3.1.3). Catalysed by 3-oxo-5-beta-steroid 4-dehydrogenase: 137589328, 137593835.
17. 7alpha-Hydroxy-5beta-cholestan-3-one <=> 3alpha,7alpha-Dihydroxy-5beta-cholestane. Reaction R04818 or R04819. No gene is listed for this step.
18. 3alpha,7alpha-Dihydroxy-5beta-cholestane <=> 3alpha,7alpha,26-Trihydroxy-5beta-cholestane. 3alpha,7alpha-Dihydroxy-5beta-cholestane + Oxygen + 2 H+ + 2 Reduced adrenal ferredoxin <=> 3alpha,7alpha,26-Trihydroxy-5beta-cholestane + H2O + 2 Oxidized adrenal ferredoxin (R04806, EC 1.14.15.15). Catalysed by cholestanetriol 26-monooxygenase: cyp27a2, cyp27a1.1, cyp27a3.
19. 3alpha,7alpha,26-Trihydroxy-5beta-cholestane <=> 3alpha,7alpha-Dihydroxy-5beta-cholestan-26-al (R08758, EC 1.14.15.15). Catalysed by cholestanetriol 26-monooxygenase: cyp27a2, cyp27a1.1, cyp27a3.
20. 3alpha,7alpha-Dihydroxy-5beta-cholestan-26-al <=> 3alpha,7alpha-Dihydroxy-5beta-cholestanate. 3alpha,7alpha-Dihydroxy-5beta-cholestan-26-al + Oxygen + 2 H+ + 2 Reduced adrenal ferredoxin <=> 3alpha,7alpha-Dihydroxy-5beta-cholestanate + H2O + 2 Oxidized adrenal ferredoxin (R08760, EC 1.14.15.15). Catalysed by cholestanetriol 26-monooxygenase: cyp27a2, cyp27a1.1, cyp27a3.
21. 3alpha,7alpha-Dihydroxy-5beta-cholestanate <=> (25R)-3alpha,7alpha-Dihydroxy-5beta-cholestanoyl-CoA. Reaction R08738. No gene is listed for this step.
22. (25R)-3alpha,7alpha-Dihydroxy-5beta-cholestanoyl-CoA <=> (25S)-3alpha,7alpha-Dihydroxy-5beta-cholestanoyl-CoA (R08739, EC 5.1.99.4). Catalysed by alpha-methylacyl-CoA racemase: amacr.
23. (25S)-3alpha,7alpha-Dihydroxy-5beta-cholestanoyl-CoA <=> (24E)-3alpha,7alpha-Dihydroxy-5beta-cholest-24-enoyl-CoA. Reaction R08740. No gene is listed for this step.
24. (24E)-3alpha,7alpha-Dihydroxy-5beta-cholest-24-enoyl-CoA <=> (24R,25R)-3alpha,7alpha,24-Trihydroxy-5beta-cholestanoyl-CoA. (24E)-3alpha,7alpha-Dihydroxy-5beta-cholest-24-enoyl-CoA + H2O <=> (24R,25R)-3alpha,7alpha,24-Trihydroxy-5beta-cholestanoyl-CoA (R04809, EC 4.2.1.107). Catalysed by (3R)-3-hydroxyacyl-CoA dehydrogenase / 3a,7a,12a-trihydroxy-5b-cholest-24-enoyl-CoA hydratase / enoyl-CoA hydratase 2: hsd17b4.
25. (24R,25R)-3alpha,7alpha,24-Trihydroxy-5beta-cholestanoyl-CoA <=> 3alpha,7alpha-Dihydroxy-5beta-24-oxocholestanoyl-CoA. (24R,25R)-3alpha,7alpha,24-Trihydroxy-5beta-cholestanoyl-CoA + NAD+ <=> 3alpha,7alpha-Dihydroxy-5beta-24-oxocholestanoyl-CoA + NADH + H+ (R04810, EC 1.1.1.-). Catalysed by (3R)-3-hydroxyacyl-CoA dehydrogenase / 3a,7a,12a-trihydroxy-5b-cholest-24-enoyl-CoA hydratase / enoyl-CoA hydratase 2: hsd17b4.
26. 3alpha,7alpha-Dihydroxy-5beta-24-oxocholestanoyl-CoA <=> Chenodeoxycholoyl-CoA. Propanoyl-CoA + Chenodeoxycholoyl-CoA <=> CoA + 3alpha,7alpha-Dihydroxy-5beta-24-oxocholestanoyl-CoA (R04811, EC 2.3.1.176). Catalysed by sterol carrier protein 2: scp2a.
27. Chenodeoxycholoyl-CoA <=> Chenodeoxycholate. Chenodeoxycholate + CoA <=> Chenodeoxycholoyl-CoA + H2O (R03974, EC 3.1.2.27). Catalysed by bile acid-CoA:amino acid N-acyltransferase: 137594888, 137594889, 137595677, 137595713; acyl-CoA thioesterase 8: acot8.

Photorespiration (module M00532, partly present)
1. D-Ribulose 1,5-bisphosphate <=> 2-Phosphoglycolate + 3-Phospho-D-glycerate. Reaction R03140. No gene is listed for this step.
2. 2-Phosphoglycolate <=> Glycolate. 2-Phosphoglycolate + H2O <=> Glycolate + Orthophosphate (R01334, EC 3.1.3.18). Catalysed by phosphoglycolate phosphatase: pgp (137588802).
3. Glycolate + Oxygen <=> Glyoxylate + Hydrogen peroxide (R00475, EC 1.1.3.15). Catalysed by (S)-2-hydroxy-acid oxidase: 137604864, 137604865, 137604866, 137604867, 137604951, 137605477, hao1 (137609887).
4. Hydrogen peroxide => Oxygen. 2 Hydrogen peroxide <=> Oxygen + 2 H2O (R00009, EC 1.11.1.6). Catalysed by catalase: cat (137593353).
5. From the product of step 3: Glyoxylate + L-Glutamate <=> 2-Oxoglutarate + Glycine. Glycine + 2-Oxoglutarate <=> Glyoxylate + L-Glutamate (R00372, EC 2.6.1.44). Catalysed by alanine-glyoxylate transaminase / (R)-3-amino-2-methylpropionate-pyruvate transaminase: 137608597, 137608749, 137608821; alanine-glyoxylate transaminase / serine-glyoxylate transaminase / serine-pyruvate transaminase: agxta (137599491), agxtb (137612429).
- Alternative to step 5: Glyoxylate <=> Glycine. L-Alanine + Glyoxylate <=> Pyruvate + Glycine (R00369, EC 2.6.1.44). Catalysed by alanine-glyoxylate transaminase / (R)-3-amino-2-methylpropionate-pyruvate transaminase: 137608597, 137608749, 137608821; alanine-glyoxylate transaminase / serine-glyoxylate transaminase / serine-pyruvate transaminase: agxta, agxtb.
6. Glycine <=> L-Serine. Reaction R00945 (shmt2, shmt1), as in step 1 of module M00141.
7. L-Serine + Glyoxylate <=> Hydroxypyruvate + Glycine (R00588, EC 2.6.1.45). Catalysed by alanine-glyoxylate transaminase / serine-glyoxylate transaminase / serine-pyruvate transaminase: agxta, agxtb.
8. Hydroxypyruvate <=> D-Glycerate. D-Glycerate + NAD+ <=> Hydroxypyruvate + NADH + H+ (R01388, EC 1.1.1.81). Catalysed by glyoxylate/hydroxypyruvate reductase: grhprb (137600649), grhpra (137603261). Alternatively: D-Glycerate + NADP+ <=> Hydroxypyruvate + NADPH + H+ (R01392, EC 1.1.1.79, 1.1.1.81). Catalysed by glyoxylate/hydroxypyruvate reductase: grhprb, grhpra.
9. D-Glycerate <=> 3-Phospho-D-glycerate. Reaction R01514. No gene is listed for this step.
10. From the product of step 7: Glycine <=> Ammonia. Reaction R01221 (gldc, dldh, amt, gcsha, gcshb), as in step 4 of module M00621.

Tetrahydrofolate biosynthesis, GTP => THF (module M00126, partly present)
1. GTP <=> Formamidopyrimidine nucleoside triphosphate. Reaction R00428 (gch2), as in step 1 of module M00842.
2. Formamidopyrimidine nucleoside triphosphate <=> 2,5-Diaminopyrimidine nucleoside triphosphate. Reaction R05046 (gch2), as in step 2 of module M00842.
3. 2,5-Diaminopyrimidine nucleoside triphosphate <=> 2,5-Diamino-6-(5'-triphosphoryl-3',4'-trihydroxy-2'-oxopentyl)-amino-4-oxopyrimidine. Reaction R05048 (gch2), as in step 3 of module M00842.
4. 2,5-Diamino-6-(5'-triphosphoryl-3',4'-trihydroxy-2'-oxopentyl)-amino-4-oxopyrimidine <=> 7,8-Dihydroneopterin 3'-triphosphate. Reaction R04639 (gch2), as in step 4 of module M00842.
5. 7,8-Dihydroneopterin 3'-triphosphate <=> Dihydroneopterin phosphate. Reaction R04638. No gene is listed for this step.
6. Dihydroneopterin phosphate <=> 7,8-Dihydroneopterin. Reaction R04621. No gene is listed for this step.
- Alternative to steps 5-6: 7,8-Dihydroneopterin 3'-triphosphate <=> 7,8-Dihydroneopterin. 7,8-Dihydroneopterin 3'-triphosphate + 3 H2O <=> 7,8-Dihydroneopterin + 3 Orthophosphate (R04620, EC 3.1.3.1). Catalysed by alkaline phosphatase: alpl (137595478), alp3 (137596877), alpi.1 (137598804), 137598981.
7. 7,8-Dihydroneopterin <=> 6-(Hydroxymethyl)-7,8-dihydropterin. Reaction R03504. No gene is listed for this step.
